Candidatus_Phaeomarinobacter_ectocarpi (AuReMe/HoloInteract): superpathway of (R,R)-butanediol biosynthesis
Organism: an organism or community that the file does not name
3 reactions and 1 gene.
The model file names no subsystems; reactions are grouped by the subsystem or pathway that their identifiers have in BiGG, VMH, KEGG or MetaCyc, so a group may be only a fragment of its pathway.

1. RXN-6081
   (S)-2-acetolactate + an oxidized electron carrier + H+ -> diacetyl + CO2 + a reduced two electron carrier  (cytosol)

2. (R)-Acetoin:NAD+ oxidoreductase
   (R)-acetoin + NAD+ <-> diacetyl + NADH + H+  (cytosol)
   Genes: BSI__Pflu_U_BE1__k141_153500_516

3. (R,R)-Butane-2,3-diol:NAD+ oxidoreductase
   (R,R)-2,3-butanediol + NAD+ <-> (R)-acetoin + NADH + H+  (cytosol)
   Genes: BSI__Pflu_U_BE1__k141_153500_516